MetaCyc:D-galactose degradation I (Leloir pathway) in an organism or community that the file does not name
Subsystem of Model Exported from COBRA Toolbox (emilpaulitz/PCM), a genome-scale metabolic model of an organism or community that the file does not name. It holds 4 reactions and 5 genes.

1. Phosphoglucomutase (PGM_h), EC 5.4.2.2
   beta-D-glucose 6-phosphate <=> Glucose 1-phosphate  (chloroplast)
   Genes: lcl_NC_052399.1_prot_XP_008775517.2_1246 or lcl_NC_052399.1_prot_XP_008775523.1_1245 or lcl_NC_052400.1_prot_XP_038986088.1_1265

2. UDP-glucose:alpha-D-galactose-1-phosphate uridylyltransferase (R00955), EC 2.7.7.12
   UDP-Glucose + alpha-D-Galactose 1-phosphate <=> UDP-alpha-D-galactose + 2 H+, proton + Glucose 1-phosphate  (chloroplast)
   Note: Evidence and GPR from Uniprot or BRENDA

3. UDPG epimerase (UGE_h), EC 5.1.3.2
   UDP-Glucose <=> UDP-alpha-D-galactose  (chloroplast)

4. ATP:alpha-D-galactose 1-phosphotransferase (R01092), EC 2.7.1.6
   Adenosine 5-triphosphate + H+, proton + alpha-D-Galactose <=> Adenosine 5-diphosphate + alpha-D-Galactose 1-phosphate  (chloroplast)
   Genes: Potri.008G102800 or Potri.010G148100
   Note: Evidence and GPR from Uniprot or BRENDA